A KEGG organism pathway
Organism: Corynebacterium glutamicum ATCC 13032 (Kyowa Hakko) (Prokaryotes > Bacteria > Actinomycetota > Corynebacterium)
Projected from a reference pathway through KEGG orthologs, so not all of it need apply to this organism.

Interactions and regulation (reference wiring, genes placed by orthology)
- Cgl2559 [MMAB] activates Cob(II)alamin by binding.
- Cobamide coenzyme activates Cgl1529 [MUT]/Cgl1530 [MUT].
- Cobamide coenzyme binds Cgl1528 [MMAA].
- Cgl1528 [MMAA] binds Cgl1529 [MUT]/Cgl1530 [MUT].

Genes
- Cgl1507: 5-methyltetrahydrofolate--homocysteine methyltransferase [K00548; EC 2.1.1.13]
- Cgl2559: cob(I)alamin adenosyltransferase [K00798; EC 2.5.1.17]
- Cgl1529: methylmalonyl-CoA mutase [K01847; EC 5.4.99.2]
- Cgl1530: methylmalonyl-CoA mutase [K01847; EC 5.4.99.2]
- Cgl1528: GTPase [K07588; EC 3.6.5.-]

This pathway is Cobalamin transport and metabolism - Corynebacterium glutamicum ATCC 13032 (Kyowa Hakko).
KEGG pathway cgl04980
Class: Organismal Systems > Digestive system
